One subsystem of Path2Models BMID000000141909, a genome-scale metabolic model of Psychromonas ingrahamii (strain 37): 21 reactions and 21 genes.
The model assigns no subsystems; reactions are grouped by the KEGG pathway of their KEGG reaction, so a group may be only a fragment of its pathway. Arrows are two-way because the pipeline did not curate directions.

1. Succinate-semialdehyde:NADP+ oxidoreductase, EC 1.2.1.16, 1.2.1.79
   2 H(+) + succinate(2-) + NADPH <=> 4-oxobutanoate + H2O + NADP(+)  (intracellular)
   Genes: Ping_1888 or Ping_2783 or MetaCyc_GJBJ_1973_MONOMER or MetaCyc_GJBJ_2888_MONOMER

2. Succinate-semialdehyde:NAD+ oxidoreductase, EC 1.2.1.16, 1.2.1.24
   2 H(+) + NADH(2-) + succinate(2-) <=> 4-oxobutanoate + H2O + NAD(+)  (intracellular)
   Genes: Ping_1888 or Ping_2783

3. 3,4-dihydroxyphenylethyleneglycol:NAD+ oxidoreductase, EC 1.1.1.1
   3,4-dihydroxyphenylethyleneglycol + NAD(+) <=> H(+) + NADH(2-) + 3,4-dihydroxymandelaldehyde  (intracellular)
   Genes: Ping_1955 or Ping_3315 or Ping_3530 or MetaCyc_GJBJ_1098_MONOMER or MetaCyc_GJBJ_2040_MONOMER or MetaCyc_GJBJ_2496_MONOMER or MetaCyc_GJBJ_2607_MONOMER or MetaCyc_GJBJ_3427_MONOMER or MetaCyc_GJBJ_3463_MONOMER or MetaCyc_GJBJ_3652_MONOMER or MetaCyc_GJBJ_3664_MONOMER

4. 4-[(1R)-2-Amino-1-hydroxyethyl]-1,2-benzenediol:oxygen oxidoreductase(deaminating)(flavin-containing), EC 1.4.3.4
   H(+) + H2O + dioxygen + noradrenaline <=> H(+) + NH4(+) + 3,4-dihydroxymandelaldehyde + hydrogen peroxide  (intracellular)
   Genes: Ping_1791

5. 4-[(1R)-1-Hydroxy-2-(methylamino)ethyl]-1,2-benzenediol:oxygen oxidoreductase(deaminating)(flavin-containing), EC 1.4.3.4
   H2O + R-adrenaline + dioxygen <=> 3,4-dihydroxymandelaldehyde + hydrogen peroxide + methylammonium  (intracellular)
   Genes: Ping_1791

6. 3,4-Dihydroxymandelaldehyde:NAD+ oxidoreductase, EC 1.2.1.3, 1.2.1.5
   H(+) + H(+) + NADH(2-) + 3,4-dihydroxymandelate <=> 3,4-dihydroxymandelaldehyde + H2O + NAD(+)  (intracellular)
   Genes: MetaCyc_GJBJ_2633_MONOMER

7. 4-Hydroxyphenylethanol:NAD+ oxidoreductase, EC 1.1.1.1, 1.1.1.90
   H(+) + NADH(2-) + (4-hydroxyphenyl)acetaldehyde <=> 2-(4-hydroxyphenyl)ethanol + NAD(+)  (intracellular)
   Genes: MetaCyc_GJBJ_1098_MONOMER or MetaCyc_GJBJ_2040_MONOMER or MetaCyc_GJBJ_2496_MONOMER or MetaCyc_GJBJ_2607_MONOMER or MetaCyc_GJBJ_3427_MONOMER or MetaCyc_GJBJ_3463_MONOMER or MetaCyc_GJBJ_3652_MONOMER or MetaCyc_GJBJ_3664_MONOMER

8. 3,4-Dihydroxyphenylacetaldehyde:NAD+ oxidoreductase, EC 1.2.1.29, 1.2.1.3, 1.2.1.5
   2 H(+) + NADH(2-) + (3,4-dihydroxyphenyl)acetate <=> 3,4-dihydroxyphenylacetaldehyde + H2O + NAD(+)  (intracellular)
   Genes: MetaCyc_GJBJ_2633_MONOMER

9. 4-(2-Aminoethyl)-1,2-benzenediol:oxygen oxidoreductase(deaminating)(flavin-containing), EC 1.4.3.21, 1.4.3.4, 1.4.3.6, 1.4.9.2
   H2O + dopamine + dioxygen <=> 3,4-dihydroxyphenylacetaldehyde + NH4(+) + hydrogen peroxide  (intracellular)
   Genes: Ping_1791

10. L-Normetanephrine:oxygen oxidoreductase (deaminating) (copper-containing), EC 1.4.3.4
   H2O + dioxygen + L-Normetanephrine <=> NH4(+) + 3-methoxy-4-hydroxyphenylglycolaldehyde + hydrogen peroxide  (intracellular)
   Genes: Ping_1791

11. L-Metanephrine:oxygen oxidoreductase (deaminating) (flavin-containing), EC 1.4.3.4
   H(+) + H2O + dioxygen + Metanephrine <=> H(+) + 3-methoxy-4-hydroxyphenylglycolaldehyde + hydrogen peroxide + methylammonium  (intracellular)
   Genes: Ping_1791

12. 3-Methoxy-4-hydroxyphenylglycolaldehyde:NAD+ oxidoreductase, EC 1.2.1.3, 1.2.1.5
   2 H(+) + NADH(2-) + vanillylmandelate <=> 3-methoxy-4-hydroxyphenylglycolaldehyde + H2O + NAD(+)  (intracellular)
   Genes: MetaCyc_GJBJ_2633_MONOMER

13. 3-Methoxytyramine:oxygen oxidoreductase (deaminating) (copper-containing), EC 1.4.3.4
   H2O + 3-methoxytyramine + dioxygen <=> NH4(+) + hydrogen peroxide + (4-hydroxy-3-methoxyphenyl)acetaldehyde  (intracellular)
   Genes: Ping_1791

14. Tyramine:oxygen oxidoreductase(deaminating)(flavin-containing), EC 1.4.3.21, 1.4.3.22, 1.4.3.4, 1.4.3.6, 1.4.9.2
   H2O + dioxygen + tyramine <=> NH4(+) + hydrogen peroxide + (4-hydroxyphenyl)acetaldehyde  (intracellular)
   Genes: Ping_1791

15. L-Tyrosine:oxygen oxidoreductase (deaminating), EC 1.4.3.2
   H(+) + H2O + dioxygen + L-tyrosine zwitterion <=> H(+) + NH4(+) + 3-(4-hydroxyphenyl)pyruvate + hydrogen peroxide  (intracellular)
   Genes: Ping_1116 or Ping_1655 or Ping_1976

16. L-tyrosine:2-oxoglutarate aminotransferase, EC 2.6.1.1, 2.6.1.5, 2.6.1.57, 2.6.1.9
   2-oxoglutarate + L-tyrosine zwitterion <=> 3-(4-hydroxyphenyl)pyruvate + L-glutamate  (intracellular)
   Genes: Ping_1116 or Ping_1655 or Ping_1976

17. L-tyrosine:pyruvate aminotransferase, EC 2.6.1.58
   pyruvate + L-tyrosine zwitterion <=> 3-(4-hydroxyphenyl)pyruvate + L-alanine zwitterion  (intracellular)
   Genes: Ping_1116 or Ping_1655 or Ping_1976

18. 4-Hydroxyphenylpyruvate:oxygen oxidoreductase (hydroxylating,decarboxylating), EC 1.13.11.27
   CO(2) + homogentisate <=> 3-(4-hydroxyphenyl)pyruvate + dioxygen  (intracellular)

19. Homogentisate:oxygen 1,2-oxidoreductase (decyclizing), EC 1.13.11.5
   H(+) + 4-maleylacetoacetate <=> homogentisate + dioxygen  (intracellular)

20. 4-Maleylacetoacetate cis-trans-isomerase, EC 5.2.1.2
   4-maleylacetoacetate <=> 4-fumarylacetoacetate(2-)  (intracellular)

21. 4-fumarylacetoacetate fumarylhydrolase, EC 3.7.1.2
   H2O + 4-fumarylacetoacetate(2-) <=> H(+) + acetoacetate + fumarate(2-)  (intracellular)
   Genes: MetaCyc_GJBJ_1478_MONOMER

Genes: Ping_1888, Ping_2783, MetaCyc_GJBJ_1973_MONOMER, MetaCyc_GJBJ_2888_MONOMER, Ping_1791, Ping_1955, Ping_3315, Ping_3530, MetaCyc_GJBJ_1098_MONOMER, MetaCyc_GJBJ_2040_MONOMER, MetaCyc_GJBJ_2496_MONOMER, MetaCyc_GJBJ_2607_MONOMER, MetaCyc_GJBJ_3427_MONOMER, MetaCyc_GJBJ_3463_MONOMER, MetaCyc_GJBJ_3652_MONOMER, MetaCyc_GJBJ_3664_MONOMER, Ping_1116, Ping_1655, Ping_1976, MetaCyc_GJBJ_1478_MONOMER, MetaCyc_GJBJ_2633_MONOMER

Subsystem: Tyrosine metabolism